AGORA2 Streptococcus mitis SK616: Aminosugar metabolism
Organism: Streptococcus mitis SK616
20 reactions and 28 genes.

reaction | equation | compartment | EC | gene rule | PMID
AHEXASE3: Hexosaminidase | N,N-diacetylchitobiose + H2O <-> 2 N-acetyl-D-glucosamine | cytosol | 3.2.1.52 | HMPREF1045_RS05740 | -
ACGAMK: N-Acetylglucosamine Kinase | N-acetyl-D-glucosamine + ATP -> N-acetyl-D-glucosamine 6-phosphate(2-) + ADP + H+ | cytosol | 2.7.1.59 | - | -
ACGAMPM: Phosphoacetylglucosamine Mutase | N-acetyl-D-glucosamine 6-phosphate(2-) <-> N-Acetyl-D-glucosamine 1-phosphate | cytosol | 5.4.2.3 | HMPREF1045_RS07010 or WP_000033127.1 | -
UAGDP: UDP-N-Acetylglucosamine Diphosphorylase | N-Acetyl-D-glucosamine 1-phosphate + H+ + UTP -> Diphosphate + UDP-N-acetyl-alpha-D-glucosamine(2-) | cytosol | 2.7.7.23 | 1095735.3.356_5_4.peg | -
UAG2E: UDP-N-acetylglucosamine 2-epimerase | UDP-N-acetyl-alpha-D-glucosamine(2-) <-> UDP-N-acetyl-D-mannosamine | cytosol | 5.1.3.14 | HMPREF1045_RS06000 or WP_000695337.1 | -
UACMAMAT: beta-1,4-N-acetylmannosaminyltransferase | UDP-N-acetyl-D-mannosamine + Undecaprenyl diphospho N-acetyl-glucosamine <-> N-Acetyl-beta-D-mannosaminyl-1,4-N-acetyl-D- glucosaminyldiphosphoundecaprenol + H+ + UDP | cytosol | 2.4.1.187 | - | -
UAG2EMA: UDP-N-acetyl-D-glucosamine 2-epimerase (Hydrolysis) | H2O + UDP-N-acetyl-alpha-D-glucosamine(2-) <-> N-acetyl-D-mannosamine + H+ + UDP | cytosol | 3.2.1.183, 5.1.3.14, 5.1.3.7 | WP_000695337.1 or HMPREF1045_RS06000 | -
ACNAMS: N-acetylneuraminate synthase | N-acetyl-D-mannosamine + H2O + Phosphoenolpyruvate -> N-acetylneuraminate + phosphate | cytosol | 2.5.1.56, 4.1.3.19 | WP_000003950.1 or WP_000003969.1 | -
ACNML: N-Acetylneuraminate lyase | N-acetylneuraminate -> N-acetyl-D-mannosamine + Pyruvate | cytosol | 4.1.3.3 | (WP_001281491.1 or HMPREF1045_RS04410) or (WP_001281491.1 or HMPREF1045_RS04410) | -
AMANK: N-Acetyl-D-Mannosamine Kinase | N-acetyl-D-mannosamine + ATP -> N-acetyl-D-mannosamine 6-phosphate(2-) + ADP + H+ | cytosol | 2.7.1.60 | HMPREF1045_RS11820 or HMPREF1045_RS04415 | -
ACNAM9PL: N-Acetylneuraminate 9-Phosphate Pyruvate-Lyase (Pyruvate-Phosphorylating) | N-acetyl-D-mannosamine 6-phosphate(2-) + H2O + Phosphoenolpyruvate -> N-Acetylneuraminate 9-phosphate + phosphate | cytosol | 2.5.1.57 | WP_000003969.1 or WP_000003950.1 | -
AMANAPEr: N-acetylmannosamine 6-phosphate epimerase | N-acetyl-D-mannosamine 6-phosphate(2-) <-> N-acetyl-D-glucosamine 6-phosphate(2-) | cytosol | 5.1.3.9 | WP_001135680.1 or HMPREF1045_RS04375 | -
AGDC: N-Acetylglucosamine-6-Phosphate Deacetylase | N-acetyl-D-glucosamine 6-phosphate(2-) + H2O -> Acetate + D-Glucosamine 6-phosphate | cytosol | 3.5.1.25 | HMPREF1045_RS08605 or WP_001134439.1 | -
G6PDA: Glucosamine-6-Phosphate Deaminase | D-Glucosamine 6-phosphate + H2O -> D-Fructose 6-phosphate + Ammonium | cytosol | 3.5.99.6 | HMPREF1045_RS05225 or WP_000864596.1 | -
GF6PTA: Glutamine-Fructose-6-Phosphate Transaminase | D-Fructose 6-phosphate + L-glutamine -> D-Glucosamine 6-phosphate + L-glutamate | cytosol | 2.6.1.16 | 1095735.3.250.peg | -
CMPSAS: CMP Sialic Acid Synthase | N-acetylneuraminate + CTP -> CMP-N-acetyl-beta-neuraminate(2-) + Diphosphate | cytosol | 2.7.7.43 | HMPREF1045_RS05635 | -
UAG4E: UDP-N-Acetylglucosamine 4-Epimerase | UDP-N-acetyl-alpha-D-glucosamine(2-) <-> UDP-N-acetyl-D-galactosamine(2-) | cytosol | 5.1.3.7 | WP_001156549.1 or HMPREF1045_RS05005 | -
UAGCVT_r: UDP-N-acetylglucosamine 1-carboxyvinyltransferase (EC 2.5.1.7) | Phosphoenolpyruvate + UDP-N-acetyl-alpha-D-glucosamine(2-) <-> phosphate + UDP-N-acetyl-3-O-(1-carboxyvinyl)-D-glucosamine | cytosol | 2.5.1.7 | HMPREF1045_RS09305 or WP_000411902.1 or HMPREF1045_RS03245 or WP_001227094.1 | -
G4E: UDPglucosamine 4-epimerase | UDP-glucosamine <-> UDP-galactosamine | cytosol | - | WP_001156549.1 or HMPREF1045_RS05005 | -
UDPGALM: UDPgalactopyranose mutase | UDP-D-galactose(2-) -> UDP-D-galacto-1,4-furanose | cytosol | 5.4.99.9 | WP_004247273.1 or HMPREF1045_RS05975 | -

Genes: HMPREF1045_RS07010, WP_000033127.1, WP_000003969.1, WP_000003950.1, WP_001281491.1, HMPREF1045_RS04410, HMPREF1045_RS08605, WP_001134439.1, HMPREF1045_RS05740, WP_001135680.1, HMPREF1045_RS04375, HMPREF1045_RS11820, HMPREF1045_RS04415, HMPREF1045_RS05635, WP_001156549.1, HMPREF1045_RS05005, HMPREF1045_RS05225, WP_000864596.1, 1095735.3.250.peg, HMPREF1045_RS06000, WP_000695337.1, HMPREF1045_RS09305, WP_000411902.1, HMPREF1045_RS03245, WP_001227094.1, 1095735.3.356_5_4.peg, WP_004247273.1, HMPREF1045_RS05975